# Probable lipid phosphate phosphatase PPAPDC3 (gene PPAPDC3, UniProt Q8NBV4, HMDBP07322, locus 9q34.13); also called Phosphatidic acid phosphatase type 2 domain-containing protein 3 (part 9 of 11)

Organism: Homo sapiens

## Associated metabolites
PA(22:6(4Z,7Z,10Z,13Z,16Z,19Z)/18:3(9,11,15)-OH(13)); PA(22:6(4Z,7Z,10Z,13Z,16Z,19Z)/18:3(9Z,12Z,15Z)); PA(22:6(4Z,7Z,10Z,13Z,16Z,19Z)/18:4(6Z,9Z,12Z,15Z)); PA(22:6(4Z,7Z,10Z,13Z,16Z,19Z)/20:0); PA(22:6(4Z,7Z,10Z,13Z,16Z,19Z)/20:1(11Z)); PA(22:6(4Z,7Z,10Z,13Z,16Z,19Z)/20:2(11Z,14Z)); PA(22:6(4Z,7Z,10Z,13Z,16Z,19Z)/20:3(5Z,11Z,14Z)-O(8,9)); PA(22:6(4Z,7Z,10Z,13Z,16Z,19Z)/20:3(5Z,8Z,11Z)); PA(22:6(4Z,7Z,10Z,13Z,16Z,19Z)/20:3(5Z,8Z,11Z)-O(14R,15S)); PA(22:6(4Z,7Z,10Z,13Z,16Z,19Z)/20:3(5Z,8Z,14Z)-O(11S,12R)); PA(22:6(4Z,7Z,10Z,13Z,16Z,19Z)/20:3(6,8,11)-OH(5)); PA(22:6(4Z,7Z,10Z,13Z,16Z,19Z)/20:3(8Z,11Z,14Z)); PA(22:6(4Z,7Z,10Z,13Z,16Z,19Z)/20:3(8Z,11Z,14Z)-2OH(5,6)); PA(22:6(4Z,7Z,10Z,13Z,16Z,19Z)/20:3(8Z,11Z,14Z)-O(5,6)); PA(22:6(4Z,7Z,10Z,13Z,16Z,19Z)/20:4(5E,8Z,12Z,14Z)-OH(11R)); PA(22:6(4Z,7Z,10Z,13Z,16Z,19Z)/20:4(5Z,7E,11Z,14Z)-OH(9)); PA(22:6(4Z,7Z,10Z,13Z,16Z,19Z)/20:4(5Z,8Z,10E,14Z)-OH(12S)); PA(22:6(4Z,7Z,10Z,13Z,16Z,19Z)/20:4(5Z,8Z,11Z,13E)+=O(15)); PA(22:6(4Z,7Z,10Z,13Z,16Z,19Z)/20:4(5Z,8Z,11Z,13E)-OH(15S)); PA(22:6(4Z,7Z,10Z,13Z,16Z,19Z)/20:4(5Z,8Z,11Z,14Z)); PA(22:6(4Z,7Z,10Z,13Z,16Z,19Z)/20:4(5Z,8Z,11Z,14Z)-OH(16R)); PA(22:6(4Z,7Z,10Z,13Z,16Z,19Z)/20:4(5Z,8Z,11Z,14Z)-OH(17)); PA(22:6(4Z,7Z,10Z,13Z,16Z,19Z)/20:4(5Z,8Z,11Z,14Z)-OH(18R)); PA(22:6(4Z,7Z,10Z,13Z,16Z,19Z)/20:4(5Z,8Z,11Z,14Z)-OH(19S)); PA(22:6(4Z,7Z,10Z,13Z,16Z,19Z)/20:4(5Z,8Z,11Z,14Z)-OH(20)); PA(22:6(4Z,7Z,10Z,13Z,16Z,19Z)/20:4(6E,8Z,11Z,13E)-2OH(5S,15S)); PA(22:6(4Z,7Z,10Z,13Z,16Z,19Z)/20:4(6E,8Z,11Z,14Z)+=O(5)); PA(22:6(4Z,7Z,10Z,13Z,16Z,19Z)/20:4(6E,8Z,11Z,14Z)-OH(5S)); PA(22:6(4Z,7Z,10Z,13Z,16Z,19Z)/20:4(6Z,8E,10E,14Z)-2OH(5S,12R)); PA(22:6(4Z,7Z,10Z,13Z,16Z,19Z)/20:4(7E,9E,11Z,13E)-3OH(5S,6R,15S)); PA(22:6(4Z,7Z,10Z,13Z,16Z,19Z)/20:4(8Z,11Z,14Z,17Z)); PA(22:6(4Z,7Z,10Z,13Z,16Z,19Z)/20:4(8Z,11Z,14Z,17Z)-2OH(5S,6R)); PA(22:6(4Z,7Z,10Z,13Z,16Z,19Z)/20:5(5Z,8Z,10E,14Z,17Z)-OH(12)); PA(22:6(4Z,7Z,10Z,13Z,16Z,19Z)/20:5(5Z,8Z,11Z,14Z,16E)-OH(18)); PA(22:6(4Z,7Z,10Z,13Z,16Z,19Z)/20:5(5Z,8Z,11Z,14Z,16E)-OH(18R)); PA(22:6(4Z,7Z,10Z,13Z,16Z,19Z)/20:5(5Z,8Z,11Z,14Z,17Z)); PA(22:6(4Z,7Z,10Z,13Z,16Z,19Z)/20:5(6E,8Z,11Z,14Z,17Z)-OH(5)); PA(22:6(4Z,7Z,10Z,13Z,16Z,19Z)/20:5(7Z,9Z,11E,13E,17Z)-3OH(5,6,15)); PA(22:6(4Z,7Z,10Z,13Z,16Z,19Z)/22:0); PA(22:6(4Z,7Z,10Z,13Z,16Z,19Z)/22:1(13Z)); PA(22:6(4Z,7Z,10Z,13Z,16Z,19Z)/22:2(13Z,16Z)); PA(22:6(4Z,7Z,10Z,13Z,16Z,19Z)/22:4(7Z,10Z,13Z,16Z)); PA(22:6(4Z,7Z,10Z,13Z,16Z,19Z)/22:5(4Z,7Z,10Z,13Z,16Z)); PA(22:6(4Z,7Z,10Z,13Z,16Z,19Z)/22:5(4Z,7Z,10Z,13Z,19Z)-O(16,17)); PA(22:6(4Z,7Z,10Z,13Z,16Z,19Z)/22:5(7Z,10Z,13Z,16Z,19Z)); PA(22:6(4Z,7Z,10Z,13Z,16Z,19Z)/22:6(4Z,7Z,10Z,12E,16Z,19Z)-OH(14)); PA(22:6(4Z,7Z,10Z,13Z,16Z,19Z)/22:6(4Z,7Z,10Z,13E,15E,19Z)-OH(17)); PA(22:6(4Z,7Z,10Z,13Z,16Z,19Z)/22:6(4Z,7Z,10Z,13Z,16Z,19Z)); PA(22:6(4Z,7Z,10Z,13Z,16Z,19Z)/22:6(4Z,7Z,11E,13Z,15E,19Z)-2OH(10S,17)); PA(22:6(4Z,7Z,10Z,13Z,16Z,19Z)/22:6(4Z,8Z,10Z,13Z,16Z,19Z)-OH(7)); PA(22:6(4Z,7Z,10Z,13Z,16Z,19Z)/22:6(5Z,7Z,10Z,13Z,16Z,19Z)-OH(4)); PA(22:6(4Z,7Z,10Z,13Z,16Z,19Z)/22:6(5Z,8E,10Z,13Z,15E,19Z)-2OH(7S, 17S)); PA(22:6(4Z,7Z,10Z,13Z,16Z,19Z)/24:0); PA(22:6(4Z,7Z,10Z,13Z,16Z,19Z)/24:1(15Z)); PA(22:6(4Z,7Z,10Z,13Z,16Z,19Z)/5-iso PGF2VI); PA(22:6(4Z,7Z,10Z,13Z,16Z,19Z)/6 keto-PGF1alpha); PA(22:6(4Z,7Z,10Z,13Z,16Z,19Z)/LTE4); PA(22:6(4Z,7Z,10Z,13Z,16Z,19Z)/PGD1); PA(22:6(4Z,7Z,10Z,13Z,16Z,19Z)/PGD2); PA(22:6(4Z,7Z,10Z,13Z,16Z,19Z)/PGE1); PA(22:6(4Z,7Z,10Z,13Z,16Z,19Z)/PGE2); PA(22:6(4Z,7Z,10Z,13Z,16Z,19Z)/PGF1alpha); PA(22:6(4Z,7Z,10Z,13Z,16Z,19Z)/PGF2alpha); PA(22:6(4Z,7Z,10Z,13Z,16Z,19Z)/PGJ2); PA(22:6(4Z,7Z,10Z,13Z,16Z,19Z)/TXB2); PA(22:6(4Z,7Z,11E,13Z,15E,19Z)-2OH(10S,17)/10:0); PA(22:6(4Z,7Z,11E,13Z,15E,19Z)-2OH(10S,17)/12:0); PA(22:6(4Z,7Z,11E,13Z,15E,19Z)-2OH(10S,17)/13:0); PA(22:6(4Z,7Z,11E,13Z,15E,19Z)-2OH(10S,17)/14:0); PA(22:6(4Z,7Z,11E,13Z,15E,19Z)-2OH(10S,17)/14:1(9Z)); PA(22:6(4Z,7Z,11E,13Z,15E,19Z)-2OH(10S,17)/15:0); PA(22:6(4Z,7Z,11E,13Z,15E,19Z)-2OH(10S,17)/16:0); PA(22:6(4Z,7Z,11E,13Z,15E,19Z)-2OH(10S,17)/16:1(9Z)); PA(22:6(4Z,7Z,11E,13Z,15E,19Z)-2OH(10S,17)/17:0); PA(22:6(4Z,7Z,11E,13Z,15E,19Z)-2OH(10S,17)/18:0); PA(22:6(4Z,7Z,11E,13Z,15E,19Z)-2OH(10S,17)/18:1(11Z)); PA(22:6(4Z,7Z,11E,13Z,15E,19Z)-2OH(10S,17)/18:1(9Z)); PA(22:6(4Z,7Z,11E,13Z,15E,19Z)-2OH(10S,17)/18:2(9Z,11Z)); PA(22:6(4Z,7Z,11E,13Z,15E,19Z)-2OH(10S,17)/18:2(9Z,12Z)); PA(22:6(4Z,7Z,11E,13Z,15E,19Z)-2OH(10S,17)/18:3(6Z,9Z,12Z)); PA(22:6(4Z,7Z,11E,13Z,15E,19Z)-2OH(10S,17)/18:3(9Z,12Z,15Z)); PA(22:6(4Z,7Z,11E,13Z,15E,19Z)-2OH(10S,17)/18:4(6Z,9Z,12Z,15Z)); PA(22:6(4Z,7Z,11E,13Z,15E,19Z)-2OH(10S,17)/19:0); PA(22:6(4Z,7Z,11E,13Z,15E,19Z)-2OH(10S,17)/19:2(10Z,13Z)); PA(22:6(4Z,7Z,11E,13Z,15E,19Z)-2OH(10S,17)/20:0); PA(22:6(4Z,7Z,11E,13Z,15E,19Z)-2OH(10S,17)/20:1(11Z)); PA(22:6(4Z,7Z,11E,13Z,15E,19Z)-2OH(10S,17)/20:2(11Z,14Z)); PA(22:6(4Z,7Z,11E,13Z,15E,19Z)-2OH(10S,17)/20:3(5Z,8Z,11Z)); PA(22:6(4Z,7Z,11E,13Z,15E,19Z)-2OH(10S,17)/20:3(8Z,11Z,14Z)); PA(22:6(4Z,7Z,11E,13Z,15E,19Z)-2OH(10S,17)/20:4(5Z,8Z,11Z,14Z)); PA(22:6(4Z,7Z,11E,13Z,15E,19Z)-2OH(10S,17)/20:4(8Z,11Z,14Z,17Z)); PA(22:6(4Z,7Z,11E,13Z,15E,19Z)-2OH(10S,17)/20:5(5Z,8Z,11Z,14Z,17Z)); PA(22:6(4Z,7Z,11E,13Z,15E,19Z)-2OH(10S,17)/21:0); PA(22:6(4Z,7Z,11E,13Z,15E,19Z)-2OH(10S,17)/22:0); PA(22:6(4Z,7Z,11E,13Z,15E,19Z)-2OH(10S,17)/22:1(13Z)); PA(22:6(4Z,7Z,11E,13Z,15E,19Z)-2OH(10S,17)/22:2(13Z,16Z)); PA(22:6(4Z,7Z,11E,13Z,15E,19Z)-2OH(10S,17)/22:4(7Z,10Z,13Z,16Z)); PA(22:6(4Z,7Z,11E,13Z,15E,19Z)-2OH(10S,17)/22:5(4Z,7Z,10Z,13Z,16Z)); PA(22:6(4Z,7Z,11E,13Z,15E,19Z)-2OH(10S,17)/22:5(7Z,10Z,13Z,16Z,19Z)); PA(22:6(4Z,7Z,11E,13Z,15E,19Z)-2OH(10S,17)/22:6(4Z,7Z,10Z,13Z,16Z,19Z)); PA(22:6(4Z,7Z,11E,13Z,15E,19Z)-2OH(10S,17)/24:0); PA(22:6(4Z,7Z,11E,13Z,15E,19Z)-2OH(10S,17)/24:1(15Z)); PA(22:6(4Z,7Z,11E,13Z,15E,19Z)-2OH(10S,17)/2:0); PA(22:6(4Z,7Z,11E,13Z,15E,19Z)-2OH(10S,17)/8:0); PA(22:6(4Z,7Z,11E,13Z,15E,19Z)-2OH(10S,17)/a-13:0); PA(22:6(4Z,7Z,11E,13Z,15E,19Z)-2OH(10S,17)/a-15:0); PA(22:6(4Z,7Z,11E,13Z,15E,19Z)-2OH(10S,17)/a-17:0); PA(22:6(4Z,7Z,11E,13Z,15E,19Z)-2OH(10S,17)/a-21:0); PA(22:6(4Z,7Z,11E,13Z,15E,19Z)-2OH(10S,17)/a-25:0); PA(22:6(4Z,7Z,11E,13Z,15E,19Z)-2OH(10S,17)/i-12:0); PA(22:6(4Z,7Z,11E,13Z,15E,19Z)-2OH(10S,17)/i-13:0); PA(22:6(4Z,7Z,11E,13Z,15E,19Z)-2OH(10S,17)/i-14:0); PA(22:6(4Z,7Z,11E,13Z,15E,19Z)-2OH(10S,17)/i-15:0); PA(22:6(4Z,7Z,11E,13Z,15E,19Z)-2OH(10S,17)/i-16:0); PA(22:6(4Z,7Z,11E,13Z,15E,19Z)-2OH(10S,17)/i-17:0); PA(22:6(4Z,7Z,11E,13Z,15E,19Z)-2OH(10S,17)/i-18:0); PA(22:6(4Z,7Z,11E,13Z,15E,19Z)-2OH(10S,17)/i-19:0); PA(22:6(4Z,7Z,11E,13Z,15E,19Z)-2OH(10S,17)/i-20:0); PA(22:6(4Z,7Z,11E,13Z,15E,19Z)-2OH(10S,17)/i-21:0); PA(22:6(4Z,7Z,11E,13Z,15E,19Z)-2OH(10S,17)/i-22:0); PA(22:6(4Z,7Z,11E,13Z,15E,19Z)-2OH(10S,17)/i-24:0); PA(22:6(4Z,7Z,11E,13Z,15E,19Z)-2OH(10S,17)/P-16:0); PA(22:6(4Z,8Z,10Z,13Z,16Z,19Z)-OH(7)/10:0); PA(22:6(4Z,8Z,10Z,13Z,16Z,19Z)-OH(7)/12:0); PA(22:6(4Z,8Z,10Z,13Z,16Z,19Z)-OH(7)/13:0); PA(22:6(4Z,8Z,10Z,13Z,16Z,19Z)-OH(7)/14:0); PA(22:6(4Z,8Z,10Z,13Z,16Z,19Z)-OH(7)/14:1(9Z)); PA(22:6(4Z,8Z,10Z,13Z,16Z,19Z)-OH(7)/15:0); PA(22:6(4Z,8Z,10Z,13Z,16Z,19Z)-OH(7)/16:0); PA(22:6(4Z,8Z,10Z,13Z,16Z,19Z)-OH(7)/16:1(9Z)); PA(22:6(4Z,8Z,10Z,13Z,16Z,19Z)-OH(7)/17:0); PA(22:6(4Z,8Z,10Z,13Z,16Z,19Z)-OH(7)/18:0); PA(22:6(4Z,8Z,10Z,13Z,16Z,19Z)-OH(7)/18:1(11Z)); PA(22:6(4Z,8Z,10Z,13Z,16Z,19Z)-OH(7)/18:1(9Z)); PA(22:6(4Z,8Z,10Z,13Z,16Z,19Z)-OH(7)/18:2(9Z,11Z)); PA(22:6(4Z,8Z,10Z,13Z,16Z,19Z)-OH(7)/18:2(9Z,12Z)); PA(22:6(4Z,8Z,10Z,13Z,16Z,19Z)-OH(7)/18:3(6Z,9Z,12Z)); PA(22:6(4Z,8Z,10Z,13Z,16Z,19Z)-OH(7)/18:3(9Z,12Z,15Z)); PA(22:6(4Z,8Z,10Z,13Z,16Z,19Z)-OH(7)/18:4(6Z,9Z,12Z,15Z)); PA(22:6(4Z,8Z,10Z,13Z,16Z,19Z)-OH(7)/19:0); PA(22:6(4Z,8Z,10Z,13Z,16Z,19Z)-OH(7)/19:2(10Z,13Z)); PA(22:6(4Z,8Z,10Z,13Z,16Z,19Z)-OH(7)/20:0); PA(22:6(4Z,8Z,10Z,13Z,16Z,19Z)-OH(7)/20:1(11Z)); PA(22:6(4Z,8Z,10Z,13Z,16Z,19Z)-OH(7)/20:2(11Z,14Z)); PA(22:6(4Z,8Z,10Z,13Z,16Z,19Z)-OH(7)/20:3(5Z,8Z,11Z)); PA(22:6(4Z,8Z,10Z,13Z,16Z,19Z)-OH(7)/20:3(8Z,11Z,14Z)); PA(22:6(4Z,8Z,10Z,13Z,16Z,19Z)-OH(7)/20:4(5Z,8Z,11Z,14Z)); PA(22:6(4Z,8Z,10Z,13Z,16Z,19Z)-OH(7)/20:4(8Z,11Z,14Z,17Z)); PA(22:6(4Z,8Z,10Z,13Z,16Z,19Z)-OH(7)/20:5(5Z,8Z,11Z,14Z,17Z)); PA(22:6(4Z,8Z,10Z,13Z,16Z,19Z)-OH(7)/21:0); PA(22:6(4Z,8Z,10Z,13Z,16Z,19Z)-OH(7)/22:0); PA(22:6(4Z,8Z,10Z,13Z,16Z,19Z)-OH(7)/22:1(13Z)); PA(22:6(4Z,8Z,10Z,13Z,16Z,19Z)-OH(7)/22:2(13Z,16Z)); PA(22:6(4Z,8Z,10Z,13Z,16Z,19Z)-OH(7)/22:4(7Z,10Z,13Z,16Z)); PA(22:6(4Z,8Z,10Z,13Z,16Z,19Z)-OH(7)/22:5(4Z,7Z,10Z,13Z,16Z)); PA(22:6(4Z,8Z,10Z,13Z,16Z,19Z)-OH(7)/22:5(7Z,10Z,13Z,16Z,19Z)); PA(22:6(4Z,8Z,10Z,13Z,16Z,19Z)-OH(7)/22:6(4Z,7Z,10Z,13Z,16Z,19Z)); PA(22:6(4Z,8Z,10Z,13Z,16Z,19Z)-OH(7)/24:0); PA(22:6(4Z,8Z,10Z,13Z,16Z,19Z)-OH(7)/24:1(15Z)); PA(22:6(4Z,8Z,10Z,13Z,16Z,19Z)-OH(7)/2:0); PA(22:6(4Z,8Z,10Z,13Z,16Z,19Z)-OH(7)/8:0); PA(22:6(4Z,8Z,10Z,13Z,16Z,19Z)-OH(7)/a-13:0); PA(22:6(4Z,8Z,10Z,13Z,16Z,19Z)-OH(7)/a-15:0); PA(22:6(4Z,8Z,10Z,13Z,16Z,19Z)-OH(7)/a-17:0); PA(22:6(4Z,8Z,10Z,13Z,16Z,19Z)-OH(7)/a-21:0); PA(22:6(4Z,8Z,10Z,13Z,16Z,19Z)-OH(7)/a-25:0); PA(22:6(4Z,8Z,10Z,13Z,16Z,19Z)-OH(7)/i-12:0); PA(22:6(4Z,8Z,10Z,13Z,16Z,19Z)-OH(7)/i-13:0); PA(22:6(4Z,8Z,10Z,13Z,16Z,19Z)-OH(7)/i-14:0); PA(22:6(4Z,8Z,10Z,13Z,16Z,19Z)-OH(7)/i-15:0); PA(22:6(4Z,8Z,10Z,13Z,16Z,19Z)-OH(7)/i-16:0); PA(22:6(4Z,8Z,10Z,13Z,16Z,19Z)-OH(7)/i-17:0); PA(22:6(4Z,8Z,10Z,13Z,16Z,19Z)-OH(7)/i-18:0); PA(22:6(4Z,8Z,10Z,13Z,16Z,19Z)-OH(7)/i-19:0); PA(22:6(4Z,8Z,10Z,13Z,16Z,19Z)-OH(7)/i-20:0); PA(22:6(4Z,8Z,10Z,13Z,16Z,19Z)-OH(7)/i-21:0); PA(22:6(4Z,8Z,10Z,13Z,16Z,19Z)-OH(7)/i-22:0); PA(22:6(4Z,8Z,10Z,13Z,16Z,19Z)-OH(7)/i-24:0); PA(22:6(4Z,8Z,10Z,13Z,16Z,19Z)-OH(7)/P-16:0); PA(22:6(5Z,7Z,10Z,13Z,16Z,19Z)-OH(4)/10:0); PA(22:6(5Z,7Z,10Z,13Z,16Z,19Z)-OH(4)/12:0); PA(22:6(5Z,7Z,10Z,13Z,16Z,19Z)-OH(4)/13:0); PA(22:6(5Z,7Z,10Z,13Z,16Z,19Z)-OH(4)/14:0); PA(22:6(5Z,7Z,10Z,13Z,16Z,19Z)-OH(4)/14:1(9Z)); PA(22:6(5Z,7Z,10Z,13Z,16Z,19Z)-OH(4)/15:0); PA(22:6(5Z,7Z,10Z,13Z,16Z,19Z)-OH(4)/16:0); PA(22:6(5Z,7Z,10Z,13Z,16Z,19Z)-OH(4)/16:1(9Z)); PA(22:6(5Z,7Z,10Z,13Z,16Z,19Z)-OH(4)/17:0); PA(22:6(5Z,7Z,10Z,13Z,16Z,19Z)-OH(4)/18:0); PA(22:6(5Z,7Z,10Z,13Z,16Z,19Z)-OH(4)/18:1(11Z)); PA(22:6(5Z,7Z,10Z,13Z,16Z,19Z)-OH(4)/18:1(9Z)); PA(22:6(5Z,7Z,10Z,13Z,16Z,19Z)-OH(4)/18:2(9Z,11Z)); PA(22:6(5Z,7Z,10Z,13Z,16Z,19Z)-OH(4)/18:2(9Z,12Z)); PA(22:6(5Z,7Z,10Z,13Z,16Z,19Z)-OH(4)/18:3(6Z,9Z,12Z)); PA(22:6(5Z,7Z,10Z,13Z,16Z,19Z)-OH(4)/18:3(9Z,12Z,15Z)); PA(22:6(5Z,7Z,10Z,13Z,16Z,19Z)-OH(4)/18:4(6Z,9Z,12Z,15Z)); PA(22:6(5Z,7Z,10Z,13Z,16Z,19Z)-OH(4)/19:0); PA(22:6(5Z,7Z,10Z,13Z,16Z,19Z)-OH(4)/19:2(10Z,13Z)); PA(22:6(5Z,7Z,10Z,13Z,16Z,19Z)-OH(4)/20:0); PA(22:6(5Z,7Z,10Z,13Z,16Z,19Z)-OH(4)/20:1(11Z)); PA(22:6(5Z,7Z,10Z,13Z,16Z,19Z)-OH(4)/20:2(11Z,14Z)); PA(22:6(5Z,7Z,10Z,13Z,16Z,19Z)-OH(4)/20:3(5Z,8Z,11Z)); PA(22:6(5Z,7Z,10Z,13Z,16Z,19Z)-OH(4)/20:3(8Z,11Z,14Z)); PA(22:6(5Z,7Z,10Z,13Z,16Z,19Z)-OH(4)/20:4(5Z,8Z,11Z,14Z)); PA(22:6(5Z,7Z,10Z,13Z,16Z,19Z)-OH(4)/20:4(8Z,11Z,14Z,17Z)); PA(22:6(5Z,7Z,10Z,13Z,16Z,19Z)-OH(4)/20:5(5Z,8Z,11Z,14Z,17Z)); PA(22:6(5Z,7Z,10Z,13Z,16Z,19Z)-OH(4)/21:0); PA(22:6(5Z,7Z,10Z,13Z,16Z,19Z)-OH(4)/22:0); PA(22:6(5Z,7Z,10Z,13Z,16Z,19Z)-OH(4)/22:1(13Z)); PA(22:6(5Z,7Z,10Z,13Z,16Z,19Z)-OH(4)/22:2(13Z,16Z)); PA(22:6(5Z,7Z,10Z,13Z,16Z,19Z)-OH(4)/22:4(7Z,10Z,13Z,16Z)); PA(22:6(5Z,7Z,10Z,13Z,16Z,19Z)-OH(4)/22:5(4Z,7Z,10Z,13Z,16Z)); PA(22:6(5Z,7Z,10Z,13Z,16Z,19Z)-OH(4)/22:5(7Z,10Z,13Z,16Z,19Z)); PA(22:6(5Z,7Z,10Z,13Z,16Z,19Z)-OH(4)/22:6(4Z,7Z,10Z,13Z,16Z,19Z)); PA(22:6(5Z,7Z,10Z,13Z,16Z,19Z)-OH(4)/24:0); PA(22:6(5Z,7Z,10Z,13Z,16Z,19Z)-OH(4)/24:1(15Z)); PA(22:6(5Z,7Z,10Z,13Z,16Z,19Z)-OH(4)/8:0); PA(22:6(5Z,7Z,10Z,13Z,16Z,19Z)-OH(4)/a-13:0); PA(22:6(5Z,7Z,10Z,13Z,16Z,19Z)-OH(4)/a-15:0); PA(22:6(5Z,7Z,10Z,13Z,16Z,19Z)-OH(4)/a-17:0); PA(22:6(5Z,7Z,10Z,13Z,16Z,19Z)-OH(4)/a-21:0); PA(22:6(5Z,7Z,10Z,13Z,16Z,19Z)-OH(4)/a-25:0); PA(22:6(5Z,7Z,10Z,13Z,16Z,19Z)-OH(4)/i-12:0); PA(22:6(5Z,7Z,10Z,13Z,16Z,19Z)-OH(4)/i-13:0); PA(22:6(5Z,7Z,10Z,13Z,16Z,19Z)-OH(4)/i-14:0); PA(22:6(5Z,7Z,10Z,13Z,16Z,19Z)-OH(4)/i-15:0); PA(22:6(5Z,7Z,10Z,13Z,16Z,19Z)-OH(4)/i-16:0); PA(22:6(5Z,7Z,10Z,13Z,16Z,19Z)-OH(4)/i-17:0); PA(22:6(5Z,7Z,10Z,13Z,16Z,19Z)-OH(4)/i-18:0); PA(22:6(5Z,7Z,10Z,13Z,16Z,19Z)-OH(4)/i-19:0); PA(22:6(5Z,7Z,10Z,13Z,16Z,19Z)-OH(4)/i-20:0); PA(22:6(5Z,7Z,10Z,13Z,16Z,19Z)-OH(4)/i-21:0); PA(22:6(5Z,7Z,10Z,13Z,16Z,19Z)-OH(4)/i-22:0); PA(22:6(5Z,7Z,10Z,13Z,16Z,19Z)-OH(4)/i-24:0); PA(22:6(5Z,7Z,10Z,13Z,16Z,19Z)-OH(4)/P-16:0); PA(22:6(5Z,8E,10Z,13Z,15E,19Z)-2OH(7S, 17S)/10:0); PA(22:6(5Z,8E,10Z,13Z,15E,19Z)-2OH(7S, 17S)/12:0); PA(22:6(5Z,8E,10Z,13Z,15E,19Z)-2OH(7S, 17S)/13:0); PA(22:6(5Z,8E,10Z,13Z,15E,19Z)-2OH(7S, 17S)/14:0); PA(22:6(5Z,8E,10Z,13Z,15E,19Z)-2OH(7S, 17S)/14:1(9Z)); PA(22:6(5Z,8E,10Z,13Z,15E,19Z)-2OH(7S, 17S)/15:0); PA(22:6(5Z,8E,10Z,13Z,15E,19Z)-2OH(7S, 17S)/16:0); PA(22:6(5Z,8E,10Z,13Z,15E,19Z)-2OH(7S, 17S)/16:1(9Z)); PA(22:6(5Z,8E,10Z,13Z,15E,19Z)-2OH(7S, 17S)/17:0); PA(22:6(5Z,8E,10Z,13Z,15E,19Z)-2OH(7S, 17S)/18:0); PA(22:6(5Z,8E,10Z,13Z,15E,19Z)-2OH(7S, 17S)/18:1(11Z)); PA(22:6(5Z,8E,10Z,13Z,15E,19Z)-2OH(7S, 17S)/18:1(9Z)); PA(22:6(5Z,8E,10Z,13Z,15E,19Z)-2OH(7S, 17S)/18:2(9Z,11Z)); PA(22:6(5Z,8E,10Z,13Z,15E,19Z)-2OH(7S, 17S)/18:2(9Z,12Z)); PA(22:6(5Z,8E,10Z,13Z,15E,19Z)-2OH(7S, 17S)/18:3(6Z,9Z,12Z)); PA(22:6(5Z,8E,10Z,13Z,15E,19Z)-2OH(7S, 17S)/18:3(9Z,12Z,15Z)); PA(22:6(5Z,8E,10Z,13Z,15E,19Z)-2OH(7S, 17S)/18:4(6Z,9Z,12Z,15Z)); PA(22:6(5Z,8E,10Z,13Z,15E,19Z)-2OH(7S, 17S)/19:0); PA(22:6(5Z,8E,10Z,13Z,15E,19Z)-2OH(7S, 17S)/19:2(10Z,13Z)); PA(22:6(5Z,8E,10Z,13Z,15E,19Z)-2OH(7S, 17S)/20:0); PA(22:6(5Z,8E,10Z,13Z,15E,19Z)-2OH(7S, 17S)/20:1(11Z)); PA(22:6(5Z,8E,10Z,13Z,15E,19Z)-2OH(7S, 17S)/20:2(11Z,14Z)); PA(22:6(5Z,8E,10Z,13Z,15E,19Z)-2OH(7S, 17S)/20:3(5Z,8Z,11Z)); PA(22:6(5Z,8E,10Z,13Z,15E,19Z)-2OH(7S, 17S)/20:3(8Z,11Z,14Z)); PA(22:6(5Z,8E,10Z,13Z,15E,19Z)-2OH(7S, 17S)/20:4(5Z,8Z,11Z,14Z)); PA(22:6(5Z,8E,10Z,13Z,15E,19Z)-2OH(7S, 17S)/20:4(8Z,11Z,14Z,17Z)); PA(22:6(5Z,8E,10Z,13Z,15E,19Z)-2OH(7S, 17S)/20:5(5Z,8Z,11Z,14Z,17Z)); PA(22:6(5Z,8E,10Z,13Z,15E,19Z)-2OH(7S, 17S)/21:0); PA(22:6(5Z,8E,10Z,13Z,15E,19Z)-2OH(7S, 17S)/22:0); PA(22:6(5Z,8E,10Z,13Z,15E,19Z)-2OH(7S, 17S)/22:1(13Z)); PA(22:6(5Z,8E,10Z,13Z,15E,19Z)-2OH(7S, 17S)/22:2(13Z,16Z)); PA(22:6(5Z,8E,10Z,13Z,15E,19Z)-2OH(7S, 17S)/22:4(7Z,10Z,13Z,16Z)); PA(22:6(5Z,8E,10Z,13Z,15E,19Z)-2OH(7S, 17S)/22:5(4Z,7Z,10Z,13Z,16Z)); PA(22:6(5Z,8E,10Z,13Z,15E,19Z)-2OH(7S, 17S)/22:5(7Z,10Z,13Z,16Z,19Z)); PA(22:6(5Z,8E,10Z,13Z,15E,19Z)-2OH(7S, 17S)/22:6(4Z,7Z,10Z,13Z,16Z,19Z)); PA(22:6(5Z,8E,10Z,13Z,15E,19Z)-2OH(7S, 17S)/24:0); PA(22:6(5Z,8E,10Z,13Z,15E,19Z)-2OH(7S, 17S)/24:1(15Z)); PA(22:6(5Z,8E,10Z,13Z,15E,19Z)-2OH(7S, 17S)/2:0); PA(22:6(5Z,8E,10Z,13Z,15E,19Z)-2OH(7S, 17S)/8:0); PA(22:6(5Z,8E,10Z,13Z,15E,19Z)-2OH(7S, 17S)/a-13:0); PA(22:6(5Z,8E,10Z,13Z,15E,19Z)-2OH(7S, 17S)/a-15:0); PA(22:6(5Z,8E,10Z,13Z,15E,19Z)-2OH(7S, 17S)/a-17:0); PA(22:6(5Z,8E,10Z,13Z,15E,19Z)-2OH(7S, 17S)/a-21:0); PA(22:6(5Z,8E,10Z,13Z,15E,19Z)-2OH(7S, 17S)/a-25:0); PA(22:6(5Z,8E,10Z,13Z,15E,19Z)-2OH(7S, 17S)/i-12:0); PA(22:6(5Z,8E,10Z,13Z,15E,19Z)-2OH(7S, 17S)/i-13:0); PA(22:6(5Z,8E,10Z,13Z,15E,19Z)-2OH(7S, 17S)/i-14:0); PA(22:6(5Z,8E,10Z,13Z,15E,19Z)-2OH(7S, 17S)/i-15:0); PA(22:6(5Z,8E,10Z,13Z,15E,19Z)-2OH(7S, 17S)/i-16:0); PA(22:6(5Z,8E,10Z,13Z,15E,19Z)-2OH(7S, 17S)/i-17:0); PA(22:6(5Z,8E,10Z,13Z,15E,19Z)-2OH(7S, 17S)/i-18:0); PA(22:6(5Z,8E,10Z,13Z,15E,19Z)-2OH(7S, 17S)/i-19:0); PA(22:6(5Z,8E,10Z,13Z,15E,19Z)-2OH(7S, 17S)/i-20:0); PA(22:6(5Z,8E,10Z,13Z,15E,19Z)-2OH(7S, 17S)/i-21:0); PA(22:6(5Z,8E,10Z,13Z,15E,19Z)-2OH(7S, 17S)/i-22:0); PA(22:6(5Z,8E,10Z,13Z,15E,19Z)-2OH(7S, 17S)/i-24:0); PA(22:6(5Z,8E,10Z,13Z,15E,19Z)-2OH(7S, 17S)/P-16:0); PA(24:0/14:0); PA(24:0/14:1(9Z)); PA(24:0/15:0); PA(24:0/16:0); PA(24:0/16:1(9Z)); PA(24:0/18:0); PA(24:0/18:1(11Z)); PA(24:0/18:1(12Z)-2OH(9,10)); PA(24:0/18:1(12Z)-O(9S,10R)); PA(24:0/18:1(9Z)); PA(24:0/18:1(9Z)-O(12,13)); PA(24:0/18:2(10E,12Z)+=O(9)); PA(24:0/18:2(9Z,11E)+=O(13)); PA(24:0/18:2(9Z,12Z)); PA(24:0/18:3(10,12,15)-OH(9)); PA(24:0/18:3(6Z,9Z,12Z)); PA(24:0/18:3(9,11,15)-OH(13)); PA(24:0/18:3(9Z,12Z,15Z)); PA(24:0/18:4(6Z,9Z,12Z,15Z)); PA(24:0/20:0); PA(24:0/20:1(11Z)); PA(24:0/20:2(11Z,14Z)); PA(24:0/20:3(5Z,11Z,14Z)-O(8,9)); PA(24:0/20:3(5Z,8Z,11Z)); PA(24:0/20:3(5Z,8Z,11Z)-O(14R,15S)); PA(24:0/20:3(5Z,8Z,14Z)-O(11S,12R)); PA(24:0/20:3(6,8,11)-OH(5)); PA(24:0/20:3(8Z,11Z,14Z)); PA(24:0/20:3(8Z,11Z,14Z)-2OH(5,6)); PA(24:0/20:3(8Z,11Z,14Z)-O(5,6)); PA(24:0/20:4(5E,8Z,12Z,14Z)-OH(11R)); PA(24:0/20:4(5Z,7E,11Z,14Z)-OH(9)); PA(24:0/20:4(5Z,8Z,10E,14Z)-OH(12S)); PA(24:0/20:4(5Z,8Z,11Z,13E)+=O(15)); PA(24:0/20:4(5Z,8Z,11Z,13E)-OH(15S)); PA(24:0/20:4(5Z,8Z,11Z,14Z)); PA(24:0/20:4(5Z,8Z,11Z,14Z)-OH(16R)); PA(24:0/20:4(5Z,8Z,11Z,14Z)-OH(17)); PA(24:0/20:4(5Z,8Z,11Z,14Z)-OH(18R)); PA(24:0/20:4(5Z,8Z,11Z,14Z)-OH(19S)); PA(24:0/20:4(5Z,8Z,11Z,14Z)-OH(20)); PA(24:0/20:4(6E,8Z,11Z,13E)-2OH(5S,15S)); PA(24:0/20:4(6E,8Z,11Z,14Z)+=O(5)); PA(24:0/20:4(6E,8Z,11Z,14Z)-OH(5S)); PA(24:0/20:4(6Z,8E,10E,14Z)-2OH(5S,12R)); PA(24:0/20:4(7E,9E,11Z,13E)-3OH(5S,6R,15S)); PA(24:0/20:4(8Z,11Z,14Z,17Z)); PA(24:0/20:4(8Z,11Z,14Z,17Z)-2OH(5S,6R)); PA(24:0/20:5(5Z,8Z,10E,14Z,17Z)-OH(12)); PA(24:0/20:5(5Z,8Z,11Z,14Z,16E)-OH(18)); PA(24:0/20:5(5Z,8Z,11Z,14Z,16E)-OH(18R)); PA(24:0/20:5(5Z,8Z,11Z,14Z,17Z)); PA(24:0/20:5(6E,8Z,11Z,14Z,17Z)-OH(5)); PA(24:0/20:5(7Z,9Z,11E,13E,17Z)-3OH(5,6,15)); PA(24:0/22:0); PA(24:0/22:1(13Z)); PA(24:0/22:2(13Z,16Z)); PA(24:0/22:4(7Z,10Z,13Z,16Z)); PA(24:0/22:5(4Z,7Z,10Z,13Z,16Z)); PA(24:0/22:5(4Z,7Z,10Z,13Z,19Z)-O(16,17)); PA(24:0/22:5(7Z,10Z,13Z,16Z,19Z)); PA(24:0/22:6(4Z,7Z,10Z,12E,16Z,19Z)-OH(14)); PA(24:0/22:6(4Z,7Z,10Z,13E,15E,19Z)-OH(17)); PA(24:0/22:6(4Z,7Z,10Z,13Z,16Z,19Z)); PA(24:0/22:6(4Z,7Z,11E,13Z,15E,19Z)-2OH(10S,17)); PA(24:0/22:6(4Z,8Z,10Z,13Z,16Z,19Z)-OH(7)); PA(24:0/22:6(5Z,7Z,10Z,13Z,16Z,19Z)-OH(4)); PA(24:0/22:6(5Z,8E,10Z,13Z,15E,19Z)-2OH(7S, 17S)); PA(24:0/24:0); PA(24:0/24:1(15Z)); PA(24:0/5-iso PGF2VI); PA(24:0/6 keto-PGF1alpha); PA(24:0/LTE4); PA(24:0/PGD1); PA(24:0/PGD2); PA(24:0/PGE1); PA(24:0/PGE2); PA(24:0/PGF1alpha); PA(24:0/PGF2alpha); PA(24:0/PGJ2); PA(24:0/TXB2); PA(24:1(15Z)/14:0); PA(24:1(15Z)/14:1(9Z)); PA(24:1(15Z)/15:0); PA(24:1(15Z)/16:0); PA(24:1(15Z)/16:1(9Z)); PA(24:1(15Z)/18:0); PA(24:1(15Z)/18:1(11Z)); PA(24:1(15Z)/18:1(12Z)-2OH(9,10)); PA(24:1(15Z)/18:1(12Z)-O(9S,10R)); PA(24:1(15Z)/18:1(9Z)); PA(24:1(15Z)/18:1(9Z)-O(12,13)); PA(24:1(15Z)/18:2(10E,12Z)+=O(9)); PA(24:1(15Z)/18:2(9Z,11E)+=O(13)); PA(24:1(15Z)/18:2(9Z,12Z)); PA(24:1(15Z)/18:3(10,12,15)-OH(9)); PA(24:1(15Z)/18:3(6Z,9Z,12Z)); PA(24:1(15Z)/18:3(9,11,15)-OH(13)); PA(24:1(15Z)/18:3(9Z,12Z,15Z)); PA(24:1(15Z)/18:4(6Z,9Z,12Z,15Z)); PA(24:1(15Z)/20:0); PA(24:1(15Z)/20:1(11Z)); PA(24:1(15Z)/20:2(11Z,14Z)); PA(24:1(15Z)/20:3(5Z,11Z,14Z)-O(8,9)); PA(24:1(15Z)/20:3(5Z,8Z,11Z)); PA(24:1(15Z)/20:3(5Z,8Z,11Z)-O(14R,15S)); PA(24:1(15Z)/20:3(5Z,8Z,14Z)-O(11S,12R)); PA(24:1(15Z)/20:3(6,8,11)-OH(5)); PA(24:1(15Z)/20:3(8Z,11Z,14Z)); PA(24:1(15Z)/20:3(8Z,11Z,14Z)-2OH(5,6)); PA(24:1(15Z)/20:3(8Z,11Z,14Z)-O(5,6)); PA(24:1(15Z)/20:4(5E,8Z,12Z,14Z)-OH(11R)); PA(24:1(15Z)/20:4(5Z,7E,11Z,14Z)-OH(9)); PA(24:1(15Z)/20:4(5Z,8Z,10E,14Z)-OH(12S)); PA(24:1(15Z)/20:4(5Z,8Z,11Z,13E)+=O(15)); PA(24:1(15Z)/20:4(5Z,8Z,11Z,13E)-OH(15S)); PA(24:1(15Z)/20:4(5Z,8Z,11Z,14Z)); PA(24:1(15Z)/20:4(5Z,8Z,11Z,14Z)-OH(16R)); PA(24:1(15Z)/20:4(5Z,8Z,11Z,14Z)-OH(17)); PA(24:1(15Z)/20:4(5Z,8Z,11Z,14Z)-OH(18R)); PA(24:1(15Z)/20:4(5Z,8Z,11Z,14Z)-OH(19S)); PA(24:1(15Z)/20:4(5Z,8Z,11Z,14Z)-OH(20)); PA(24:1(15Z)/20:4(6E,8Z,11Z,13E)-2OH(5S,15S)); PA(24:1(15Z)/20:4(6E,8Z,11Z,14Z)+=O(5)); PA(24:1(15Z)/20:4(6E,8Z,11Z,14Z)-OH(5S)); PA(24:1(15Z)/20:4(6Z,8E,10E,14Z)-2OH(5S,12R)); PA(24:1(15Z)/20:4(7E,9E,11Z,13E)-3OH(5S,6R,15S)); PA(24:1(15Z)/20:4(8Z,11Z,14Z,17Z)); PA(24:1(15Z)/20:4(8Z,11Z,14Z,17Z)-2OH(5S,6R)); PA(24:1(15Z)/20:5(5Z,8Z,10E,14Z,17Z)-OH(12)); PA(24:1(15Z)/20:5(5Z,8Z,11Z,14Z,16E)-OH(18)); PA(24:1(15Z)/20:5(5Z,8Z,11Z,14Z,16E)-OH(18R)); PA(24:1(15Z)/20:5(5Z,8Z,11Z,14Z,17Z)); PA(24:1(15Z)/20:5(6E,8Z,11Z,14Z,17Z)-OH(5)); PA(24:1(15Z)/20:5(7Z,9Z,11E,13E,17Z)-3OH(5,6,15)); PA(24:1(15Z)/22:0); PA(24:1(15Z)/22:1(13Z)); PA(24:1(15Z)/22:2(13Z,16Z)); PA(24:1(15Z)/22:4(7Z,10Z,13Z,16Z)); PA(24:1(15Z)/22:5(4Z,7Z,10Z,13Z,16Z)); PA(24:1(15Z)/22:5(4Z,7Z,10Z,13Z,19Z)-O(16,17)); PA(24:1(15Z)/22:5(7Z,10Z,13Z,16Z,19Z)); PA(24:1(15Z)/22:6(4Z,7Z,10Z,12E,16Z,19Z)-OH(14)); PA(24:1(15Z)/22:6(4Z,7Z,10Z,13E,15E,19Z)-OH(17)); PA(24:1(15Z)/22:6(4Z,7Z,10Z,13Z,16Z,19Z)); PA(24:1(15Z)/22:6(4Z,7Z,11E,13Z,15E,19Z)-2OH(10S,17)); PA(24:1(15Z)/22:6(4Z,8Z,10Z,13Z,16Z,19Z)-OH(7)); PA(24:1(15Z)/22:6(5Z,7Z,10Z,13Z,16Z,19Z)-OH(4)); PA(24:1(15Z)/22:6(5Z,8E,10Z,13Z,15E,19Z)-2OH(7S, 17S)); PA(24:1(15Z)/24:0); PA(24:1(15Z)/24:1(15Z)); PA(24:1(15Z)/5-iso PGF2VI); PA(24:1(15Z)/6 keto-PGF1alpha); PA(24:1(15Z)/LTE4); PA(24:1(15Z)/PGD1); PA(24:1(15Z)/PGD2); PA(24:1(15Z)/PGE1); PA(24:1(15Z)/PGE2); PA(24:1(15Z)/PGF1alpha); PA(24:1(15Z)/PGF2alpha); PA(24:1(15Z)/PGJ2); PA(24:1(15Z)/TXB2); PA(2:0/18:1(12Z)-2OH(9,10)); PA(2:0/18:1(12Z)-O(9S,10R)); PA(2:0/18:1(9Z)-O(12,13)); PA(2:0/18:2(10E,12Z)+=O(9)); PA(2:0/18:2(9Z,11E)+=O(13)); PA(2:0/18:3(10,12,15)-OH(9)); PA(2:0/18:3(9,11,15)-OH(13)); PA(2:0/20:3(5Z,11Z,14Z)-O(8,9)); PA(2:0/20:3(5Z,8Z,11Z)-O(14R,15S)); PA(2:0/20:3(5Z,8Z,14Z)-O(11S,12R)); PA(2:0/20:3(6,8,11)-OH(5)); PA(2:0/20:3(8Z,11Z,14Z)-2OH(5,6)); PA(2:0/20:3(8Z,11Z,14Z)-O(5,6)); PA(2:0/20:4(5E,8Z,12Z,14Z)-OH(11R)); PA(2:0/20:4(5Z,7E,11Z,14Z)-OH(9)); PA(2:0/20:4(5Z,8Z,10E,14Z)-OH(12S)); PA(2:0/20:4(5Z,8Z,11Z,13E)+=O(15)); PA(2:0/20:4(5Z,8Z,11Z,13E)-OH(15S)); PA(2:0/20:4(5Z,8Z,11Z,14Z)-OH(16R)); PA(2:0/20:4(5Z,8Z,11Z,14Z)-OH(17)); PA(2:0/20:4(5Z,8Z,11Z,14Z)-OH(18R)); PA(2:0/20:4(5Z,8Z,11Z,14Z)-OH(19S)); PA(2:0/20:4(5Z,8Z,11Z,14Z)-OH(20)); PA(2:0/20:4(6E,8Z,11Z,13E)-2OH(5S,15S)); PA(2:0/20:4(6E,8Z,11Z,14Z)+=O(5)); PA(2:0/20:4(6E,8Z,11Z,14Z)-OH(5S)); PA(2:0/20:4(6Z,8E,10E,14Z)-2OH(5S,12R)); PA(2:0/20:4(7E,9E,11Z,13E)-3OH(5S,6R,15S)); PA(2:0/20:5(5Z,8Z,10E,14Z,17Z)-OH(12)); PA(2:0/20:5(5Z,8Z,11Z,14Z,16E)-OH(18)); PA(2:0/20:5(5Z,8Z,11Z,14Z,16E)-OH(18R)); PA(2:0/20:5(6E,8Z,11Z,14Z,17Z)-OH(5)); PA(2:0/20:5(7Z,9Z,11E,13E,17Z)-3OH(5,6,15)); PA(2:0/22:5(4Z,7Z,10Z,13Z,19Z)-O(16,17)); PA(2:0/22:6(4Z,7Z,10Z,12E,16Z,19Z)-OH(14)); PA(2:0/22:6(4Z,7Z,10Z,13E,15E,19Z)-OH(17)); PA(2:0/22:6(4Z,7Z,11E,13Z,15E,19Z)-2OH(10S,17)); PA(2:0/22:6(4Z,8Z,10Z,13Z,16Z,19Z)-OH(7)); PA(2:0/22:6(5Z,7Z,10Z,13Z,16Z,19Z)-OH(4)); PA(2:0/22:6(5Z,8E,10Z,13Z,15E,19Z)-2OH(7S, 17S)); PA(2:0/5-iso PGF2VI); PA(2:0/6 keto-PGF1alpha); PA(2:0/LTE4); PA(2:0/PGD1); PA(2:0/PGD2); PA(2:0/PGE1); PA(2:0/PGE2); PA(2:0/PGF1alpha); PA(2:0/PGF2alpha); PA(2:0/PGJ2); PA(2:0/TXB2); PA(5-iso PGF2VI/10:0); PA(5-iso PGF2VI/12:0); PA(5-iso PGF2VI/13:0); PA(5-iso PGF2VI/14:0); PA(5-iso PGF2VI/14:1(9Z)); PA(5-iso PGF2VI/15:0); PA(5-iso PGF2VI/16:0); PA(5-iso PGF2VI/17:0); PA(5-iso PGF2VI/18:0); PA(5-iso PGF2VI/18:1(11Z)); PA(5-iso PGF2VI/18:1(9Z)); PA(5-iso PGF2VI/18:2(9Z,11Z)); PA(5-iso PGF2VI/18:2(9Z,12Z)); PA(5-iso PGF2VI/18:3(6Z,9Z,12Z)); PA(5-iso PGF2VI/18:3(9Z,12Z,15Z))